Cardiolipin Biosynthesis CL(10:0/i-19:0/i-24:0/i-24:0) (PW183980)

Organism: Homo sapiens
Category: Metabolic

Description
Cardiolipin (CL) is an important component of the inner mitochondrial membrane where it constitutes about 20% of the total lipid composition. It is essential for the optimal function of numerous enzymes that are involved in mitochondrial energy metabolism (Wikipedia). Cardiolipin biosynthesis occurs mainly in the mitochondria, but there also exists an alternative synthesis route for CDP-diacylglycerol that takes place in the endoplasmic reticulum. This second route may supplement this pathway. All membrane-localized enzymes are coloured dark green in the image. First, dihydroxyacetone phosphate (or glycerone phosphate) from glycolysis is used by the cytosolic enzyme glycerol-3-phosphate dehydrogenase [NAD(+)] to synthesize sn-glycerol 3-phosphate. Second, the mitochondrial outer membrane enzyme glycerol-3-phosphate acyltransferase esterifies an acyl-group to the sn-1 position of sn-glycerol 3-phosphate to form 1-acyl-sn-glycerol 3-phosphate (lysophosphatidic acid or LPA). Third, the enzyme 1-acyl-sn-glycerol-3-phosphate acyltransferase converts LPA into phosphatidic acid (PA or 1,2-diacyl-sn-glycerol 3-phosphate) by esterifying an acyl-group to the sn-2 position of the glycerol backbone. PA is then transferred to the inner mitochondrial membrane to continue cardiolipin synthesis. Fourth, magnesium-dependent phosphatidate cytidylyltransferase catalyzes the conversion of PA into CDP-diacylglycerol. Fifth, CDP-diacylglycerol--glycerol-3-phosphate 3-phosphatidyltransferase synthesizes phosphatidylglycerophosphate (PGP). Sixth, phosphatidylglycerophosphatase and protein-tyrosine phosphatase dephosphorylates PGP to form phosphatidylglycerol (PG). Last, cardiolipin synthase catalyzes the synthesis of cardiolipin by transferring a phosphatidyl group from a second CDP-diacylglycerol to PG. It requires a divalent metal cation cofactor.

Proteins
Glycerol-3-phosphate dehydrogenase [NAD(+)], cytoplasmic (GPD1, P21695); 1-Acyl-sn-glycerol-3-phosphate acyltransferase epsilon (AGPAT5, Q9NUQ2); Phosphatidate cytidylyltransferase 2 (CDS2, O95674); CDP-diacylglycerol--glycerol-3-phosphate 3-phosphatidyltransferase, mitochondrial (PGS1, Q32NB8); Phosphatidylglycerophosphatase and protein-tyrosine phosphatase 1 (PTPMT1, Q8WUK0); Cardiolipin synthase (CRLS1, Q9UJA2); Glycerol-3-phosphate acyltransferase

Genes in the diagram
GPAM

Metabolites
CDP-DG(i-24:0/i-24:0); Coenzyme A; Cytidine monophosphate; Cytidine triphosphate; Decanoyl-CoA; Dihydroxyacetone phosphate; Glycerol 3-phosphate; Hydrogen Ion; Isononadecanoyl-CoA; LysoPA(10:0/0:0); NAD; NADH; PA(10:0/i-19:0); PG(16:0/16:0); PGP(10:0/i-19:0); Phosphate; Pyrophosphate; Water

Reactions among these elements
1. Dihydroxyacetone phosphate + NADH => Glycerol 3-phosphate + NAD; catalyst: Glycerol-3-phosphate dehydrogenase [NAD(+)], cytoplasmic (GPD1)
2. Decanoyl-CoA + Glycerol 3-phosphate => Coenzyme A + LysoPA(10:0/0:0); catalyst: Glycerol-3-phosphate acyltransferase (GPAM), glycerol-3-phosphate acyltransferase
3. LysoPA(10:0/0:0) + Isononadecanoyl-CoA => Coenzyme A + PA(10:0/i-19:0); catalyst: 1-Acyl-sn-glycerol-3-phosphate acyltransferase epsilon

References
PMID 16678169, PMID 21173190, PMID 22409430, PMID 18238778